D-Alanine metabolism in Planktomarina temperata RCA23
Subsystem of KBase model GCF_000738435.1, a genome-scale metabolic model of Planktomarina temperata RCA23. It holds 3 reactions and 2 genes.
The model file names no subsystems; reactions are grouped by the subsystem or pathway that their identifiers have in BiGG, VMH, KEGG or MetaCyc, so a group may be only a fragment of its pathway.

1. alanine racemase, EC 5.1.1.1
   L-Alanine <=> D-Alanine  (cytosol)
   Genes: RCA23_RS07105

2. D-Alanine:2-oxoglutarate aminotransferase, EC 2.6.1.21
   2-Oxoglutarate + D-Alanine <=> Pyruvate + D-Glutamate  (cytosol)
   Genes: RCA23_RS03095

3. D-AlanineD-Alanine ligase (ADP-forming), EC 6.3.2.4
   ATP + 2 D-Alanine => ADP + Phosphate + H+ + Ala-Ala  (cytosol)

Genes: RCA23_RS03095, RCA23_RS07105